One subsystem of ECOR11_model (tsuruubi/ECORMA), a genome-scale metabolic model of an organism or community that the file does not name: 6 reactions and 4 genes.
The model file names no subsystems; reactions are grouped by the subsystem or pathway that their identifiers have in BiGG, VMH, KEGG or MetaCyc, so a group may be only a fragment of its pathway.

1. AAAN
   Acetaldehyde + Acetyl-CoA + H+ + NADH <-> S-acetoin + CoA + NAD+  (cytosol)

2. ACTD_1
   Diacetyl + NADH + H+ -> R Acetoin + NAD+  (cytosol)
   Genes: ECOR11_cds_0442

3. R R  butanediol dehydrogenase, EC 1.1.1.4
   R R 2 3 Butanediol + NAD+ <-> R Acetoin + H+ + NADH  (cytosol)
   Genes: ECOR11_cds_1015
   MetaNetX MNXR96327

4. 3-HYDROXYBUTYRATE-DEHYDROGENASE-RXN, EC 1.1.1.30
   (R)-3-Hydroxybutanoate + NAD+ <-> Acetoacetate + H+ + NADH  (cytosol)
   Rhea 20521, 20522; KEGG R01361; MetaNetX MNXR96232

5. HCO3 equilibration reaction, EC 4.2.1.1
   CO2 + H2O <-> H+ + Bicarbonate  (cytosol)
   Genes: ECOR11_cds_0549 or ECOR11_cds_1968 (can also be spontaneous)
   Rhea 10748, 10749; KEGG R00132, R10092; MetaNetX MNXR100482

6. SAOR
   Diacetyl + NADH + H+ -> S-acetoin + NAD+  (cytosol)
   Genes: ECOR11_cds_0442

Genes: ECOR11_cds_0442, ECOR11_cds_1015, ECOR11_cds_0549, ECOR11_cds_1968

Subsystem: Butanoate metabolism